Phycisphaera-mikurensis (paromita98/RECONSTRUCTION-OF-GENOME-SCALE-METABOLIC-MODEL): 4-deoxy-L-threo-hex-4-enopyranuronate degradation
Organism: Phycisphaera mikurensis
6 reactions and 3 genes.

- ATP + 2-keto-3-deoxygluconate -> H+ + ADP + 2-Keto-3-deoxy-6-phosphogluconate in the cytosol. ATP:2-dehydro-3-deoxy-D-gluconate 6-phosphotransferase (EC 2.7.1.178, 2.7.1.45), encoded by NC_017080_1_3319311_3320360. MetaNetX MNXR97216.
- 2-Keto-3-deoxy-6-phosphogluconate <-> Pyruvate + Glyceraldehyde3-phosphate in the cytosol. 2-dehydro-3-deoxy-D-gluconate-6-phosphate D-glyceraldehyde-3-phosphate-lyase (EC 4.1.2.55, 4.1.2.14), no gene assigned. KEGG R05605; MetaNetX MNXR97897.
- 2-Dehydro-3-deoxy-D-galactonate 6-phosphate <-> Pyruvate + Glyceraldehyde3-phosphate in the cytosol. 2-dehydro-3-deoxy-D-galactonate-6-phosphate D-glyceraldehyde-3-phosphate-lyase (pyruvate-forming) (EC 4.1.2.55, 4.1.2.14), no gene assigned. KEGG R01064; MetaNetX MNXR97220.
- (2R)-2-hydroxy-4-oxopentanedioate <-> Pyruvate + Glyoxalate in the cytosol. D-4-Hydroxy-2-oxoglutarate glyoxylate-lyase (EC 4.1.1.112, 4.1.1.3, 7.2.4.2), encoded by NC_017080_1_1843150_1844703.
- NAD + 2-keto-3-deoxygluconate <-> H+ + NADH + 2,5-Diketo-3-deoxy-D-gluconate in the cytosol. 2-Dehydro-3-deoxy-D-gluconate:NAD+ 5-oxidoreductase (EC 1.1.1.125), encoded by NC_017080_1_3042995_3042228. MetaNetX MNXR107048.
- ATP + 2-keto-3-deoxygluconate -> H+ + ADP + 2-Dehydro-3-deoxy-D-galactonate 6-phosphate in the cytosol. ATP:2-dehydro-3-deoxy-D-gluconate 6-phosphotransferase (EC 2.7.1.178, 2.7.1.45), encoded by NC_017080_1_3319311_3320360.

Genes: NC_017080_1_3319311_3320360, NC_017080_1_3042995_3042228, NC_017080_1_1843150_1844703